Path2Models BMID000000140356: genome-scale metabolic model of Azospirillum lipoferum (strain 4B)
Generated automatically from KEGG and MetaCyc with the SuBliMinaL Toolbox for the Path2Models project (PMID 24180668). The file also holds 2261 placeholder transport steps without genes, one for each metabolite, which are not listed.

The model has 2409 reactions, 4459 metabolites and 2171 genes. Metabolites by compartment: intracellular 2213, extracellular 2213, biomass 33.
The model assigns no subsystems; reactions are grouped by the KEGG pathway of their KEGG reaction, so a group may be only a fragment of its pathway. Arrows are two-way because the pipeline did not curate directions.

Subsystems (reactions, genes):
- Reactions with no subsystem: 997, 801
- Purine metabolism: 94, 135
- Pyrimidine metabolism: 65, 73
- Arginine and proline metabolism: 61, 103
- Porphyrin and chlorophyll metabolism: 57, 65
- Pyruvate metabolism: 49, 109
- Glycolysis / Gluconeogenesis: 44, 102
- Fatty acid biosynthesis: 44, 31
- Amino sugar and nucleotide sugar metabolism: 43, 69
- Glyoxylate and dicarboxylate metabolism: 42, 112
- Cysteine and methionine metabolism: 42, 63
- Methane metabolism: 36, 143
- Glycine, serine and threonine metabolism: 34, 83
- Carbon fixation pathways in prokaryotes: 34, 119
- Butanoate metabolism: 34, 79
- Phenylalanine, tyrosine and tryptophan biosynthesis: 34, 46
- Alanine, aspartate and glutamate metabolism: 32, 63
- Pentose phosphate pathway: 31, 60
- Starch and sucrose metabolism: 31, 47
- Propanoate metabolism: 30, 47
- Phenylalanine metabolism: 29, 56
- Ubiquinone and other terpenoid-quinone biosynthesis: 28, 27
- Nitrogen metabolism: 28, 47
- One carbon pool by folate: 27, 25
- Nicotinate and nicotinamide metabolism: 27, 41
- Citrate cycle (TCA cycle): 26, 56
- Galactose metabolism: 26, 25
- Valine, leucine and isoleucine degradation: 26, 43
- Aminoacyl-tRNA biosynthesis: 26, 56
- Benzoate degradation: 25, 61
- Glycerophospholipid metabolism: 25, 38
- Folate biosynthesis: 25, 30
- Valine, leucine and isoleucine biosynthesis: 24, 35
- Vitamin B6 metabolism: 24, 22
- Tryptophan metabolism: 23, 39
- Carbon fixation in photosynthetic organisms: 22, 53
- Tyrosine metabolism: 22, 32
- Pantothenate and CoA biosynthesis: 22, 39
- Fatty acid degradation: 21, 43
- Lipopolysaccharide biosynthesis: 20, 24
- Fructose and mannose metabolism: 19, 31
- Glutathione metabolism: 19, 38
- Histidine metabolism: 19, 44
- Chlorocyclohexane and chlorobenzene degradation: 19, 20
- Lysine biosynthesis: 18, 31
- Terpenoid backbone biosynthesis: 17, 22
- Pentose and glucuronate interconversions: 15, 31
- Lysine degradation: 15, 30
- Aminobenzoate degradation: 15, 30
- beta-Alanine metabolism: 15, 21
- Fatty acid elongation: 14, 22
- Sulfur metabolism: 14, 32
- Peptidoglycan biosynthesis: 14, 21
- Thiamine metabolism: 12, 18
- Riboflavin metabolism: 12, 16
- Chloroalkane and chloroalkene degradation: 11, 20
- alpha-Linolenic acid metabolism: 11, 19
- Ascorbate and aldarate metabolism: 10, 12
- Cyanoamino acid metabolism: 10, 24
- Toluene degradation: 10, 20
- Biotin metabolism: 10, 13
- Inositol phosphate metabolism: 9, 13
- Biosynthesis of unsaturated fatty acids: 9, 18
- Styrene degradation: 9, 16
- Dioxin degradation: 9, 14
- Selenocompound metabolism: 9, 12
- Glycerolipid metabolism: 8, 13
- Xylene degradation: 7, 13
- Phosphonate and phosphinate metabolism: 7, 9
- Streptomycin biosynthesis: 7, 17
- Carotenoid biosynthesis: 7, 7
- D-Glutamine and D-glutamate metabolism: 6, 21
- C5-Branched dibasic acid metabolism: 6, 19
- Tropane, piperidine and pyridine alkaloid biosynthesis: 6, 9
- Steroid degradation: 6, 1
- Taurine and hypotaurine metabolism: 5, 17
- Fluorobenzoate degradation: 5, 6
- Naphthalene degradation: 5, 5
- Phenylpropanoid biosynthesis: 5, 3
- Biosynthesis of siderophore group nonribosomal peptides: 4, 8
- Caprolactam degradation: 4, 12
- Polyketide sugar unit biosynthesis: 4, 10
- Nitrotoluene degradation: 4, 6
- Lipoic acid metabolism: 4, 2
- Synthesis and degradation of ketone bodies: 3, 10
- Glucosinolate biosynthesis: 3, 3
- Isoquinoline alkaloid biosynthesis: 3, 4
- D-Arginine and D-ornithine metabolism: 3, 1
- D-Alanine metabolism: 3, 6
- Arachidonic acid metabolism: 3, 3
- Limonene and pinene degradation: 3, 3
- Retinol metabolism: 3, 5
- Atrazine degradation: 2, 10
- Geraniol degradation: 2, 4
- Novobiocin biosynthesis: 2, 4
- Polycyclic aromatic hydrocarbon degradation: 2, 4
- Butirosin and neomycin biosynthesis: 2, 2
- Ethylbenzene degradation: 2, 3
- Monoterpenoid biosynthesis: 2, 0
- Betalain biosynthesis: 2, 1
- Benzoxazinoid biosynthesis: 1, 3
- Biosynthesis of vancomycin group antibiotics: 1, 3
- Tetracycline biosynthesis: 1, 5
- Aflatoxin biosynthesis: 1, 5
- Zeatin biosynthesis: 1, 1
- N-Glycan biosynthesis: 1, 1
- Penicillin and cephalosporin biosynthesis: 1, 2
- Biosynthesis of ansamycins: 1, 5
- Sesquiterpenoid and triterpenoid biosynthesis: 1, 0
- Insect hormone biosynthesis: 1, 0

Biomass reaction BIOMASS_REACTION: glycine + L-tyrosine zwitterion + L-aspartate(1-) + L-lysinium(1+) + L-threonine zwitterion + L-isoleucine zwitterion + L-leucine zwitterion + L-valine zwitterion + L-argininium(1+) + L-asparagine zwitterion + glutamate(1-) + L-glutamine zwitterion + L-proline + L-histidine zwitterion + L-alanine zwitterion + L-serine + L-cysteine zwitterion + L-methionine zwitterion + L-phenylalanine + L-tryptophan zwitterion + AMP + GMP(3-) + CMP + UMP(2-) + dAMP + dGMP(2-) + dCMP(2-) + dTMP + glycogen + ATP => ADP + phosphate + biomass